One subsystem of blankName (saracardoso/Metabolic_Models), a genome-scale metabolic model of Homo sapiens: 73 reactions and 75 genes.

1. MAR04030, EC 2.7.4.6
   ADP + CTP ⇌ ATP + CDP  (mitochondria)
   Genes: NME1-NME2 or NME3 or NME4 or NME5 or NME7 or NME6 or NME1 or NME2
   Evidence: PMID 132087

2. MAR04670, EC 2.7.4.6
   ADP + dCTP → ATP + dCDP  (cytosol)
   Genes: NME1-NME2 or NME3 or NME4 or NME5 or NME7 or NME6 or NME1 or NME2
   Evidence: PMID 11768308, 2546816, 2832402 Closed in the default model.

3. MAR04512, EC 2.7.4.14
   ADP + dCDP ⇌ ATP + dCMP  (cytosol)
   Genes: CMPK1
   Evidence: PMID 10462544, 11912132

4. MAR04510, EC 3.1.3.5
   dCMP + H2O → deoxycytidine + Pi  (cytosol)
   Genes: ACP3 or NT5C2 or NT5C1A or NT5C3A or NT5C or NT5E or NT5C3B or RBAK or NT5C1B or NT5M or NT5C1B-RDH14
   Evidence: PMID 11690631, 17405878, 6284244, 7999131 Closed in the default model.

5. MAR04513, EC 2.7.1.74
   ATP + deoxycytidine → ADP + dCMP + H+  (cytosol)
   Genes: DCK
   Evidence: PMID 12036920, 1657002, 213049, 8399394, 9342341, 9593124

6. MAR04514, EC 3.5.4.14
   deoxycytidine + H2O → deoxyuridine + NH3  (cytosol)
   Genes: AICDA or CDA Closed in the default model.

7. MAR06623, EC 2.7.1.21
   deoxyuridine + dGTP → dGDP + dUMP + H+  (cytosol)
   Genes: TK1
   Evidence: PMID 11812127 Closed in the default model.

8. MAR04642, EC 3.1.3.-
   dUMP + H2O → deoxyuridine + Pi  (cytosol)
   Genes: NT5C or NT5M Closed in the default model.

9. MAR04644, EC 2.1.1.45
   5,10-methylene-THF + dUMP ⇌ dihydrofolate + dTMP  (cytosol)
   Genes: TYMS
   Evidence: PMID 15375535, 15992031, 34155, 3567221, 8621617

10. MAR04056, EC 3.1.3.5, 3.1.3.35
   dTMP + H2O → Pi + thymidine  (cytosol)
   Genes: ACP3 or NT5C2 or NT5C1A or NT5C3A or NT5C or NT5E or NT5C3B or RBAK or NT5C1B or NT5M or NT5C1B-RDH14
   Evidence: PMID 14235544, 15262124, 15990964 Closed in the default model.

11. MAR04485, EC 2.4.2.1, 2.4.2.4
   2-deoxy-D-ribose-1-phosphate + thymine ⇌ Pi + thymidine  (cytosol)
   Genes: TYMP or PNP
   Evidence: PMID 15262124, 15990964

12. MAR04637, EC 2.7.4.12, 2.7.4.9
   ADP + dTDP ⇌ ATP + dTMP  (cytosol)
   Genes: DTYMK
   Evidence: PMID 8845311

13. MAR04675, EC 2.7.4.6
   ATP + dUDP → ADP + dUTP  (mitochondria)
   Genes: NME1-NME2 or NME3 or NME4 or NME5 or NME7 or NME6 or NME1 or NME2
   Evidence: PMID 132087 Closed in the default model.

14. MAR04643, EC 3.6.1.23, 3.6.1.19
   dUTP + H2O → dUMP + H+ + PPi  (mitochondria)
   Genes: ITPA or DUT
   Evidence: PMID 8631816

15. MAR06621, EC 1.17.4.1
   dUTP + H2O + oxidized thioredoxin ⇌ thioredoxin + UTP  (mitochondria)
   Genes: (RRM2B and TXN2 and RRM1 and RRM2) or (RRM2B and TXN and RRM1 and RRM2)
   Evidence: PMID 6997299, 8483833

16. Ribonucleoside-Diphosphate Reductase, EC 1.17.4.1
   thioredoxin + UTP ⇌ dUTP + H2O + oxidized thioredoxin  (mitochondria)
   Evidence: PMID 6997299, 8483833

17. MAR06615, EC 2.7.4.6
   dADP + dTTP → dATP + dTDP  (mitochondria)
   Genes: NME1-NME2 or NME3 or NME4 or NME5 or NME7 or NME6 or NME1 or NME2
   Evidence: PMID 3026468 Closed in the default model.

18. MAR06612, EC 2.7.4.9
   dADP + dTDP → dATP + dTMP  (mitochondria)
   Genes: DTYMK
   Evidence: PMID 8024690 Closed in the default model.

19. MAR04484, EC 3.1.3.5, 3.1.3.35
   dTMP + H2O → Pi + thymidine  (mitochondria)
   Genes: ACP3 or NT5C2 or NT5C1A or NT5C3A or NT5C or NT5E or NT5C3B or RBAK or NT5C1B or NT5M or NT5C1B-RDH14
   Evidence: PMID 14235544, 15262124, 15990964 Closed in the default model.

20. DTMP Kinase in Mitochondria
   ATP + dTMP → ADP + dTDP  (mitochondria)
   Genes: DTYMK
   Evidence: PMID 17403938 Closed in the default model.

21. MAR06616, EC 2.7.4.6
   dADP + dTTP → dATP + dTDP  (nucleus)
   Genes: NME1-NME2 or NME3 or NME4 or NME5 or NME7 or NME6 or NME1 or NME2
   Evidence: PMID 3026468 Closed in the default model.

22. MAR03793, EC 2.6.1.40
   2-methyl-3-oxopropanoate + alanine ⇌ D-3-amino-isobutanoate + pyruvate  (mitochondria)
   Genes: AGXT2
   Evidence: PMID 5773299

23. MAR03931, EC 1.8.1.9
   H+ + NADPH + oxidized thioredoxin → NADP+ + thioredoxin  (cytosol)
   Genes: TXNRD2 or TXNRD3 or TXNRD1
   Evidence: PMID 10462449, 11060283, 15110392

24. MAR04008, EC 2.7.4.14, 2.7.4.4
   ADP + UDP ⇌ ATP + UMP  (cytosol)
   Genes: CMPK1
   Evidence: PMID 10462544, 11912132, 132087, 7581800, 8867780

25. MAR03970, EC 3.1.3.5
   H2O + UMP → Pi + uridine  (cytosol)
   Genes: NT5C2 or NT5C1A or NT5C3A or NT5C or NT5E or NT5C3B or NT5C1B or NT5M or NT5C1B-RDH14

26. MAR03969, EC 2.7.1.48
   ITP + uridine → H+ + IDP + UMP  (cytosol)
   Genes: UCK1 or UCK2 Closed in the default model.

27. MAR04579, EC 2.4.2.3
   Pi + uridine ⇌ ribose-1-phosphate + uracil  (cytosol)
   Genes: UPP2 or UPP1
   Evidence: PMID 8339277

28. MAR04343, EC 2.4.2.9
   PRPP + uracil → PPi + UMP  (cytosol)
   Genes: UPRT Closed in the default model.

29. MAR04345, EC 1.3.1.2
   5,6-Dihydrouracil + NADP+ ⇌ H+ + NADPH + uracil  (cytosol)
   Genes: DPYD
   Evidence: PMID 15450176, 8429016

30. MAR05299, EC 2.7.1.48
   ATP + uridine → ADP + H+ + UMP  (cytosol)
   Genes: UCK1 or UCK2 or UCKL1
   Evidence: PMID 11306702, 9923963

31. MAR05352, EC 2.7.1.48
   dUTP + uridine → dUDP + H+ + UMP  (cytosol)
   Genes: UCK1 or UCK2 or UCKL1
   Evidence: PMID 11306702, 11494055, 64250, 9923963 Closed in the default model.

32. MAR04034, EC 6.3.5.5
   2 ATP + glutamine + H2O + HCO3- → 2 ADP + carbamoyl-phosphate + glutamate + 2 H+ + Pi  (cytosol)
   Genes: CAD
   Evidence: PMID 2472341, 29209, 8089153

33. MAR04050, EC 2.1.3.2
   H+ + N-carbamoyl-L-aspartate + Pi ⇌ aspartate + carbamoyl-phosphate  (cytosol)
   Genes: CAD
   Evidence: PMID 13319326, 29209

34. MAR04036, EC 4.1.1.23
   H+ + orotidine-5-phosphate → CO2 + UMP  (cytosol)
   Genes: UMPS
   Evidence: PMID 856170, 8631878, 9042911 Closed in the default model.

35. MAR04059, EC 3.6.1.5, 3.6.1.6
   H2O + UDP → H+ + Pi + UMP  (endoplasmic reticulum)
   Genes: ENTPD2 or ENTPD1 or ENTPD3 or CANT1 or ENTPD5 or ENTPD8 or ENTPD4 or ENTPD6
   Evidence: PMID 10858452 Closed in the default model.

36. MAR04060, EC 3.6.1.5, 3.6.1.6
   H2O + UDP → H+ + Pi + UMP  (extracellular)
   Genes: ENTPD2 or ENTPD1 or ENTPD3 or CANT1 or ENTPD5 or ENTPD8 or ENTPD4 or ENTPD6
   Evidence: PMID 10858452 Closed in the default model.

37. MAR04127, EC 3.6.1.8, 3.6.1.9, 3.6.1.45
   H2O + UDP-glucose → glucose-1-phosphate + 2 H+ + UMP  (cytosol)
   Genes: ENPP3 or NUDT14 or ENPP1
   Evidence: PMID 11579996, 11946484, 12429023, 12846830, 1315502, 2822037, 2848456, 3001038, 4403504, 7532398, 7860751, 8001561 Closed in the default model.

38. MAR04177, EC 3.1.3.5
   CMP + H2O → cytidine + Pi  (cytosol)
   Genes: ACP3 or NT5C2 or NT5C1A or NT5C3A or NT5C or NT5E or NT5C3B or RBAK or NT5C1B or NT5M or NT5C1B-RDH14
   Evidence: PMID 7479738 Closed in the default model.

39. MAR04182, EC 2.7.1.-
   cytidine + GTP → CMP + GDP + H+  (cytosol)
   Genes: FAM20B or FN3KRP or NOL9 or FN3K or FGGY Closed in the default model.

40. MAR04580, EC 3.5.4.5
   cytidine + H2O → NH3 + uridine  (cytosol)
   Genes: AICDA or CDA or APOBEC4
   Evidence: PMID 17066440, 17560270, 17640070, 17672864, 18306229 Closed in the default model.

41. MAR04676, EC 2.7.1.48
   cytidine + dUTP → CMP + dUDP + H+  (cytosol)
   Genes: UCK1 or UCK2 or UCKL1
   Evidence: PMID 11306702, 9923963 Closed in the default model.

42. MAR04179, EC 3.1.3.5
   CMP + H2O → cytidine + Pi  (extracellular)
   Genes: ACP3 or NT5C2 or NT5C1A or NT5C3A or NT5C or NT5E or NT5C3B or RBAK or NT5C1B or NT5M or NT5C1B-RDH14
   Evidence: PMID 7479738

43. MAR04192, EC 3.6.1.5
   CTP + H2O → CDP + H+ + Pi  (extracellular)
   Genes: ENTPD1 or ENTPD3 or ENTPD8
   Evidence: PMID 15652174, 16752921, 17095758

44. MAR04183, EC 3.6.1.5
   CDP + H2O → CMP + H+ + Pi  (extracellular)
   Genes: ENTPD1 or ENTPD3 or ENTPD8
   Evidence: PMID 15652174, 16752921, 17095758 Closed in the default model.

45. MAR04210, EC 2.7.1.40
   H+ + PEP + UDP → pyruvate + UTP  (cytosol)
   Genes: PKM or PKLR
   Evidence: PMID 1009117, 7154942

46. MAR06627, EC 2.7.1.40
   dTDP + H+ + PEP ⇌ dTTP + pyruvate  (cytosol)
   Genes: PKM or PKLR
   Evidence: PMID 8967971, 10585400

47. MAR06614, EC 2.7.4.6
   dADP + dTTP → dATP + dTDP  (cytosol)
   Genes: NME1-NME2 or NME3 or NME4 or NME5 or NME7 or NME6 or NME1 or NME2
   Evidence: PMID 3026468 Closed in the default model.

48. MAR04635, EC 2.7.4.6
   ADP + dTTP → ATP + dTDP  (cytosol)
   Genes: NME1-NME2 or NME3 or NME4 or NME5 or NME7 or NME6 or NME1 or NME2
   Evidence: PMID 132087 Closed in the default model.

49. MAR04006, EC 2.7.4.6
   ADP + UTP → ATP + UDP  (cytosol)
   Genes: NME1-NME2 or NME3 or NME4 or NME5 or NME7 or NME6 or NME1 or NME2
   Evidence: PMID 132087 Closed in the default model.

50. MAR04032, EC 6.3.4.2
   ATP + NH3 + UTP → ADP + CTP + H+ + Pi  (cytosol)
   Genes: CTPS2 or CTPS1
   Evidence: PMID 10064135, 7695960, 8365402, 932036

51. MAR04028, EC 2.7.4.6
   ADP + CTP → ATP + CDP  (cytosol)
   Genes: NME1-NME2 or NME3 or NME4 or NME5 or NME7 or NME6 or NME1 or NME2
   Evidence: PMID 132087 Closed in the default model.

52. MAR04194, EC 6.3.4.2
   ATP + glutamine + H2O + UTP → ADP + CTP + glutamate + 2 H+ + Pi  (cytosol)
   Genes: CTPS2 or CTPS1
   Evidence: PMID 16820675, 932036

53. MAR04211, EC 3.6.1.19
   H2O + UTP → H+ + PPi + UMP  (extracellular)
   Genes: ITPA
   Evidence: PMID 15652174, 16752921, 17095758

54. MAR04346, EC 3.5.2.2
   5,6-Dihydrouracil + H2O → 3-ureidopropionate + H+  (cytosol)
   Genes: DPYSL2 or DPYSL3 or DPYS
   Evidence: PMID 2827580 Closed in the default model.

55. MAR04470, EC 1.3.1.2
   H+ + NADH + thymine → dihydrothymine + NAD+  (cytosol)
   Genes: DPYD
   Evidence: PMID 1260500, 8615641 Closed in the default model.

56. MAR04736, EC 3.5.2.2
   dihydrothymine + H2O → 3-ureidoisobutyrate + H+  (cytosol)
   Genes: DPYS
   Evidence: PMID 17065093 Closed in the default model.

57. MAR04819, EC 3.5.1.6
   3-ureidoisobutyrate + H+ + H2O → CO2 + D-3-amino-isobutanoate + NH3  (cytosol)
   Genes: UPB1
   Evidence: PMID 10542323, 3678231 Closed in the default model.

58. Beta-Ureidopropionase (D-3-Amino-Isobutanoate Forming), EC 3.5.1.6
   3-ureidoisobutyrate + 2 H+ + H2O → CO2 + D-3-amino-isobutanoate + NH4+  (cytosol)
   Genes: UPB1
   Evidence: PMID 11508704, 5773299 Closed in the default model.

59. MAR04471, EC 1.3.1.2
   H+ + NADH + thymine → dihydrothymine + NAD+  (mitochondria)
   Genes: DPYD
   Evidence: PMID 1260500, 8615641 Closed in the default model.

60. MAR04472, EC 1.3.1.2
   H+ + NADPH + thymine → dihydrothymine + NADP+  (cytosol)
   Genes: DPYD
   Evidence: PMID 15450176 Closed in the default model.

61. MAR04577, EC 2.4.2.10
   orotidine-5-phosphate + PPi → orotate + PRPP  (cytosol)
   Genes: UMPS
   Evidence: PMID 6338005 Closed in the default model.

62. MAR04575, EC 1.3.5.2, 1.3.1.14
   (S)-dihydroorotate [cytosol] + ubiquinone [mitochondria] ⇌ orotate [cytosol] + ubiquinol [mitochondria]
   Genes: DHODH
   Evidence: PMID 184741, 199900, 216313, 2540819, 3733756, 6186531, 7196415, 8925840, 9179295

63. MAR04608, EC 3.5.2.3
   (S)-dihydroorotate + H2O ⇌ H+ + N-carbamoyl-L-aspartate  (cytosol)
   Genes: CAD
   Evidence: PMID 2903106, 4831620

64. MAR04672, EC 3.5.4.13
   dCTP + H2O → dUTP + NH3  (cytosol) Closed in the default model.

65. MAR04673, EC 2.7.4.6
   ADP + dUTP → ATP + dUDP  (cytosol)
   Genes: NME1-NME2 or NME3 or NME4 or NME5 or NME7 or NME6 or NME1 or NME2
   Evidence: PMID 132087 Closed in the default model.

66. DUTP Diphosphatase
   dUTP + H2O → dUMP + H+ + PPi  (cytosol) Closed in the default model.

67. MAR06622, EC 1.17.4.1
   thioredoxin + UTP → dUTP + H2O + oxidized thioredoxin  (nucleus)
   Genes: (RRM2B and TXN2 and RRM1 and RRM2) or (RRM2B and TXN and RRM1 and RRM2)
   Evidence: PMID 6997299, 8483833

68. MAR06624, EC 2.7.1.21
   deoxyuridine + dGTP → dGDP + dUMP + H+  (mitochondria)
   Genes: TK2
   Evidence: PMID 11812127 Closed in the default model.

69. MAR08072
   2-deoxy-D-ribose-1-phosphate + H2O → deoxyribose + Pi  (cytosol) Closed in the default model.

70. MAR08637
   cytosine + H2O → NH3 + uracil  (cytosol)

71. 2-Deoxyguanosine 5-Triphosphate Pyrophosphohydrolase, EC 3.6.1.19
   H2O + dGTP ⇌ H+ + PPi + dGMP  (extracellular)
   Genes: ITPA
   Evidence: PMID 15652174, 16752921, 17095758

72. DTTP Nucleotidohydrolase, EC 3.6.1.39
   H2O + dTTP → H+ + Pi + dTDP  (extracellular)
   Genes: ENTPD1 or ENTPD3 or ENTPD8
   Evidence: PMID 1320895, 6097526, 6297538 Closed in the default model.

73. DTDP Diphosphohydrolase, EC 3.6.1.5
   H2O + dTDP → H+ + Pi + dTMP  (extracellular)
   Genes: ENTPD1 or ENTPD3 or ENTPD8
   Evidence: PMID 15652174, 16752921, 17095758 Closed in the default model.

Subsystem: Pyrimidine metabolism